# Peptidoglycan biosynthesis - Brucella suis bv. 1
KEGG pathway bsf00550
Organism: Brucella suis bv. 1 (Prokaryotes > Bacteria > Alphaproteobacteria > Brucella)
The steps and any description are KEGG's general ones. This genome's genes are matched to them by orthology.
Class: Metabolism > Glycan biosynthesis and metabolism

Peptidoglycan is a macromolecule made of long aminosugar strands cross-linked by short peptides. It forms the cell wall in bacteria surrounding the cytoplasmic membrane. The glycan strands are typically comprised of repeating N-acetylglucosamine (GlcNAc) and N-acetylmuramic acid (MurNAc) disaccharides. Each MurNAc is linked to a peptide of three to five amino acid residues. Disaccharide subunits are first assembled on the cytoplasmic side of the bacterial membrane on a polyisoprenoid anchor (lipid I and II). Polymerization of disaccharide subunits by transglycosylases and cross-linking of glycan strands by transpeptidases occur on the other side of the membrane. Bacterial cell wall biosynthesis inhibitors form a major class of antibiotics.

Reactions
- UDP-N-acetyl-alpha-D-glucosamine => UDP-N-acetyl-3-(1-carboxyvinyl)-D-glucosamine. Phosphoenolpyruvate + UDP-N-acetyl-alpha-D-glucosamine <=> UDP-N-acetyl-3-(1-carboxyvinyl)-D-glucosamine + Orthophosphate (R00660, EC 2.5.1.7). Catalysed by UDP-N-acetylglucosamine 1-carboxyvinyltransferase: murA (BSS2_I0247).
- UDP-N-acetyl-3-(1-carboxyvinyl)-D-glucosamine => UDP-N-acetylmuramate. UDP-N-acetylmuramate + NAD+ <=> UDP-N-acetyl-3-(1-carboxyvinyl)-D-glucosamine + NADH + H+ (R03191, EC 1.3.1.98). Catalysed by UDP-N-acetylmuramate dehydrogenase: murB (BSS2_I1389).
- UDP-N-acetylmuramate => UDP-N-acetylmuramoyl-L-alanine. ATP + UDP-N-acetylmuramate + L-Alanine <=> ADP + Orthophosphate + UDP-N-acetylmuramoyl-L-alanine (R03193, EC 6.3.2.8). Catalysed by UDP-N-acetylmuramate--alanine ligase: murC (BSS2_I1390).
- UDP-N-acetylmuramoyl-L-alanine => UDP-N-acetylmuramoyl-L-alanyl-D-glutamate. ATP + UDP-N-acetylmuramoyl-L-alanine + D-Glutamate <=> ADP + Orthophosphate + UDP-N-acetylmuramoyl-L-alanyl-D-glutamate (R02783, EC 6.3.2.9). Catalysed by UDP-N-acetylmuramoylalanine--D-glutamate ligase: murD (BSS2_I1393).
- UDP-N-acetylmuramoyl-L-alanyl-gamma-D-glutamyl-L-lysine + D-Alanyl-D-alanine => UDPMurNAc(oyl-L-Ala-D-gamma-Glu-L-Lys-D-Ala-D-Ala). ATP + UDP-N-acetylmuramoyl-L-alanyl-gamma-D-glutamyl-L-lysine + D-Alanyl-D-alanine <=> ADP + Orthophosphate + UDPMurNAc(oyl-L-Ala-D-gamma-Glu-L-Lys-D-Ala-D-Ala) (R04573, EC 6.3.2.10). Catalysed by UDP-N-acetylmuramoyl-tripeptide--D-alanyl-D-alanine ligase: murF (BSS2_I1395).
- UDPMurNAc(oyl-L-Ala-D-gamma-Glu-L-Lys-D-Ala-D-Ala) + di-trans,poly-cis-Undecaprenyl phosphate => MurAc(oyl-L-Ala-D-gamma-Glu-L-Lys-D-Ala-D-Ala)-diphospho-undecaprenol. UDPMurNAc(oyl-L-Ala-D-gamma-Glu-L-Lys-D-Ala-D-Ala) + di-trans,poly-cis-Undecaprenyl phosphate <=> UMP + MurAc(oyl-L-Ala-D-gamma-Glu-L-Lys-D-Ala-D-Ala)-diphospho-undecaprenol (R05629, EC 2.7.8.13). Catalysed by phospho-N-acetylmuramoyl-pentapeptide-transferase: mraY (BSS2_I1394).
- MurAc(oyl-L-Ala-D-gamma-Glu-L-Lys-D-Ala-D-Ala)-diphospho-undecaprenol => Undecaprenyl-diphospho-N-acetylmuramoyl-(N-acetylglucosamine)-L-alanyl-gamma-D-glutamyl-L-lysyl-D-alanyl-D-alanine. MurAc(oyl-L-Ala-D-gamma-Glu-L-Lys-D-Ala-D-Ala)-diphospho-undecaprenol + UDP-N-acetyl-alpha-D-glucosamine <=> Undecaprenyl-diphospho-N-acetylmuramoyl-(N-acetylglucosamine)-L-alanyl-gamma-D-glutamyl-L-lysyl-D-alanyl-D-alanine + UDP (R05662, EC 2.4.1.227). Catalysed by UDP-N-acetylglucosamine--N-acetylmuramyl-(pentapeptide) pyrophosphoryl-undecaprenol N-acetylglucosamine transferase: murG (BSS2_I1391).
- UDP-N-acetylmuramoyl-L-alanyl-D-glutamate => UDP-N-acetylmuramoyl-L-alanyl-gamma-D-glutamyl-meso-2,6-diaminopimelate. ATP + UDP-N-acetylmuramoyl-L-alanyl-D-glutamate + meso-2,6-Diaminoheptanedioate <=> ADP + Orthophosphate + UDP-N-acetylmuramoyl-L-alanyl-gamma-D-glutamyl-meso-2,6-diaminopimelate (R02788, EC 6.3.2.13). Catalysed by UDP-N-acetylmuramoyl-L-alanyl-D-glutamate--2,6-diaminopimelate ligase: murE (BSS2_I1396).
- UDP-N-acetylmuramoyl-L-alanyl-gamma-D-glutamyl-meso-2,6-diaminopimelate + D-Alanyl-D-alanine => UDP-N-acetylmuramoyl-L-alanyl-D-glutamyl-6-carboxy-L-lysyl-D-alanyl-D-alanine. ATP + UDP-N-acetylmuramoyl-L-alanyl-gamma-D-glutamyl-meso-2,6-diaminopimelate + D-Alanyl-D-alanine <=> ADP + Orthophosphate + UDP-N-acetylmuramoyl-L-alanyl-D-glutamyl-6-carboxy-L-lysyl-D-alanyl-D-alanine (R04617, EC 6.3.2.10). Catalysed by UDP-N-acetylmuramoyl-tripeptide--D-alanyl-D-alanine ligase: murF.
- UDP-N-acetylmuramoyl-L-alanyl-D-glutamyl-6-carboxy-L-lysyl-D-alanyl-D-alanine + di-trans,poly-cis-Undecaprenyl phosphate => Undecaprenyl-diphospho-N-acetylmuramoyl-L-alanyl-D-glutamyl-meso-2,6-diaminopimeloyl-D-alanyl-D-alanine. UDP-N-acetylmuramoyl-L-alanyl-D-glutamyl-6-carboxy-L-lysyl-D-alanyl-D-alanine + di-trans,poly-cis-Undecaprenyl phosphate <=> UMP + Undecaprenyl-diphospho-N-acetylmuramoyl-L-alanyl-D-glutamyl-meso-2,6-diaminopimeloyl-D-alanyl-D-alanine (R05630, EC 2.7.8.13). Catalysed by phospho-N-acetylmuramoyl-pentapeptide-transferase: mraY.
- Undecaprenyl-diphospho-N-acetylmuramoyl-L-alanyl-D-glutamyl-meso-2,6-diaminopimeloyl-D-alanyl-D-alanine => Undecaprenyl-diphospho-N-acetylmuramoyl-(N-acetylglucosamine)-L-alanyl-D-glutamyl-meso-2,6-diaminopimeloyl-D-alanyl-D-alanine. Undecaprenyl-diphospho-N-acetylmuramoyl-L-alanyl-D-glutamyl-meso-2,6-diaminopimeloyl-D-alanyl-D-alanine + UDP-N-acetyl-alpha-D-glucosamine <=> Undecaprenyl-diphospho-N-acetylmuramoyl-(N-acetylglucosamine)-L-alanyl-D-glutamyl-meso-2,6-diaminopimeloyl-D-alanyl-D-alanine + UDP (R05032, EC 2.4.1.227). Catalysed by UDP-N-acetylglucosamine--N-acetylmuramyl-(pentapeptide) pyrophosphoryl-undecaprenol N-acetylglucosamine transferase: murG.
- UDP-N-acetyl-3-(1-carboxyvinyl)-D-glucosamine => UDP-N-acetylmuramate. UDP-N-acetylmuramate + NADP+ <=> UDP-N-acetyl-3-(1-carboxyvinyl)-D-glucosamine + NADPH + H+ (R03192, EC 1.3.1.98). Catalysed by UDP-N-acetylmuramate dehydrogenase: murB.
- D-Alanine <=> D-Alanyl-D-alanine. ATP + 2 D-Alanine <=> ADP + Orthophosphate + D-Alanyl-D-alanine (R01150, EC 6.3.2.4). Catalysed by D-alanine-D-alanine ligase: ddlA (BSS2_I1238), ddl (BSS2_I1388).
- trans,trans-Farnesyl diphosphate => di-trans,poly-cis-Undecaprenyl diphosphate. trans,trans-Farnesyl diphosphate + 8 Isopentenyl diphosphate <=> di-trans,poly-cis-Undecaprenyl diphosphate + 8 Diphosphate (R06447, EC 2.5.1.31). Catalysed by undecaprenyl diphosphate synthase: uppS (BSS2_I1127).
- di-trans,poly-cis-Undecaprenyl diphosphate => di-trans,poly-cis-Undecaprenyl phosphate. di-trans,poly-cis-Undecaprenyl diphosphate + H2O <=> di-trans,poly-cis-Undecaprenyl phosphate + Orthophosphate (R05627, EC 3.6.1.27). Catalysed by undecaprenyl-diphosphatase: uppP (BSS2_II0990).

Other genes on the map
- mtgA (BSS2_I1720): glycosyl transferase, family 51 [K03814; EC 2.4.99.28]
- BSS2_I0115: 1A family penicillin-binding protein [K05366; EC 2.4.99.28, 3.4.16.4]
- BSS2_I0567: 1A family penicillin-binding protein [K05366; EC 2.4.99.28, 3.4.16.4]
- BSS2_I0897: penicillin-binding protein 1A [K05366; EC 2.4.99.28, 3.4.16.4]
- ftsW (BSS2_I1392): cell division protein FTSW [K03588; EC 2.4.99.28]
- BSS2_I1397: penicillin-binding protein [K03587; EC 3.4.16.4]
- BSS2_I0965: D-alanyl-D-alanine carboxypeptidase [K07258; EC 3.4.16.4]
- BSS2_I1141: D-alanyl-D-alanine carboxypeptidase [K07258; EC 3.4.16.4]
